CFT073 (PaulineGHG/aucomana): superpathway of (Kdo)2-lipid A biosynthesis
Organism: an organism or community that the file does not name
4 reactions and 3 genes.

reaction | equation | compartment | EC | gene rule | PMID
Lipid A biosynthesis lauroyl acyltransferase | a dodecanoyl-[acp] + α-Kdo-(2->4)-α-Kdo-(2->6)-lipid IVA (E. coli) → α-Kdo-(2->4)-α-Kdo-(2->6)-(lauroyl)-lipid IVA (E. coli) + a soluble [acyl-carrier protein] | cytosol | - | c1320 | -
Lipid A biosynthesis (KDO)2-(lauroyl)-lipid IVA acyltransferase | a myristoyl-[acp] + α-Kdo-(2->4)-α-Kdo-(2->6)-(lauroyl)-lipid IVA (E. coli) → α-D-Kdo-(2→4)-α-D-Kdo-(2→6)-lipid A (E. coli) + a soluble [acyl-carrier protein] | cytosol | - | c2269 | -
palmitoleoyl ACP-dependent acyltransferase | a palmitoleoyl-[acp] + α-Kdo-(2->4)-α-Kdo-(2->6)-lipid IVA (E. coli) → Kdo2-(palmitoleoyl)-lipid IVA + a soluble [acyl-carrier protein] | cytosol | - | c2915 | -
Lipid A biosynthesis (KDO)2-(lauroyl)-lipid IVA acyltransferase | a myristoyl-[acp] + Kdo2-(palmitoleoyl)-lipid IVA → (Kdo)2-lipid A, cold adapted + a soluble [acyl-carrier protein] | cytosol | - | c2269 | -